Cardiolipin Biosynthesis CL(20:3(11Z,14Z,17Z)/16:1(9Z)/14:0/22:5(7Z,10Z,13Z,16Z,19Z)) (PW321814)

Organism: Mus musculus
Category: Metabolic
Propagated by homology from PW237953

Description:
Cardiolipin (CL) is an important component of the inner mitochondrial membrane where it constitutes about 20% of the total lipid composition. It is essential for the optimal function of numerous enzymes that are involved in mitochondrial energy metabolism (Wikipedia). Cardiolipin biosynthesis occurs mainly in the mitochondria, but there also exists an alternative synthesis route for CDP-diacylglycerol that takes place in the endoplasmic reticulum. This second route may supplement this pathway. All membrane-localized enzymes are coloured dark green in the image. First, dihydroxyacetone phosphate (or glycerone phosphate) from glycolysis is used by the cytosolic enzyme glycerol-3-phosphate dehydrogenase [NAD(+)] to synthesize sn-glycerol 3-phosphate. Second, the mitochondrial outer membrane enzyme glycerol-3-phosphate acyltransferase esterifies an acyl-group to the sn-1 position of sn-glycerol 3-phosphate to form 1-acyl-sn-glycerol 3-phosphate (lysophosphatidic acid or LPA). Third, the enzyme 1-acyl-sn-glycerol-3-phosphate acyltransferase converts LPA into phosphatidic acid (PA or 1,2-diacyl-sn-glycerol 3-phosphate) by esterifying an acyl-group to the sn-2 position of the glycerol backbone. PA is then transferred to the inner mitochondrial membrane to continue cardiolipin synthesis. Fourth, magnesium-dependent phosphatidate cytidylyltransferase catalyzes the conversion of PA into CDP-diacylglycerol. Fifth, CDP-diacylglycerol--glycerol-3-phosphate 3-phosphatidyltransferase synthesizes phosphatidylglycerophosphate (PGP). Sixth, phosphatidylglycerophosphatase and protein-tyrosine phosphatase dephosphorylates PGP to form phosphatidylglycerol (PG). Last, cardiolipin synthase catalyzes the synthesis of cardiolipin by transferring a phosphatidyl group from a second CDP-diacylglycerol to PG. It requires a divalent metal cation cofactor.

Reactions among these elements:
1. Dihydroxyacetone phosphate + NADH => Glycerol 3-phosphate + NAD; catalysed by Glycerol-3-phosphate dehydrogenase [NAD(+)], cytoplasmic (Gpd1)

Proteins:
Glycerol-3-phosphate dehydrogenase [NAD(+)], cytoplasmic (Gpd1, P13707); Glycerol-3-phosphate dehydrogenase [NAD(+)], cytoplasmic (Gpd1, Q5DTS5); 1-Acyl-sn-glycerol-3-phosphate acyltransferase epsilon (Agpat5, Q9D1E8); 1-acyl-sn-glycerol-3-phosphate acyltransferase epsilon (Agpat5, Q8CGN6); Phosphatidate cytidylyltransferase 2 (Cds2, Q99L43); Phosphatidate cytidylyltransferase 2 (Cds2, Q6NSU1); CDP-diacylglycerol--glycerol-3-phosphate 3-phosphatidyltransferase, mitochondrial (Pgs1, Q8BHF7); CDP-diacylglycerol--glycerol-3-phosphate 3-phosphatidyltransferase, mitochondrial (Pgs1, Q8R4R7); Phosphatidylglycerophosphatase and protein-tyrosine phosphatase 1 (Ptpmt1, Q66GT5); Phosphatidylglycerophosphatase and protein-tyrosine phosphatase 1 (Ptpmt1, Q9D622); Glycerol-3-phosphate acyltransferase; Cardiolipin synthase

Genes in the diagram:
Gpam, Crls1

Metabolites:
Coenzyme A; Cytidine monophosphate; Cytidine triphosphate; Dihydroxyacetone phosphate; Eicosatrienoyl-CoA; Glycerol 3-phosphate; Hydrogen Ion; NAD; NADH; Palmitoleyl-CoA; PG(16:0/16:0); Phosphate; Pyrophosphate; Water